Aminobenzoate degradation in Pseudomonas aeruginosa DQ8
Subsystem of AGORA2 Pseudomonas aeruginosa DQ8, a genome-scale metabolic model of Pseudomonas aeruginosa DQ8, version 2.01. It holds 12 reactions and 18 genes.
Reactions are grouped by the subsystem they have in other AGORA2 strains.

- 4-Hydroxybenzaldehyde (iJN746) + Water + Nicotinamide adenine dinucleotide phosphate => 4-hydroxybenzoate + 2 proton + Nicotinamide adenine dinucleotide phosphate - reduced in the cytoplasm. 4 Hydroxybenzaldehyde NADP oxidoreductase, encoded by WP_019396126.1. MetaNetX MNXR10055.
- 4-hydroxybenzoate + proton <=> Carbon dioxide + Phenol in the cytoplasm. 4 hydroxybenzoate carboxy lyase phenol forming, encoded by B350_RS0127595. MetaNetX MNXR7063.
- Aryl dialkyl phosphate + Water <=> Dialkyl phosphate + proton + Phenol in the cytoplasm. Aryl dialkyl phosphate hydrolase, encoded by WP_003100114.1 or B350_RS0108985.
- 4-nitrophenyl phosphate(2-) + Water => proton + hydrogenphosphate + 4-Hydroxynitrobenzene, p-Nitrophenol in the cytoplasm. 4-Nitrophenyl phosphate phosphohydrolase (EC 3.1.3.1, 3.1.3.2, 3.1.3.41), encoded by WP_019396313.1 or B350_RS0118255 or WP_019396151.1. MetaNetX MNXR6332.
- anthranilate + ATP <=> N-Adenylylanthranilate + Diphosphate in the cytoplasm. ATP:anthranilate N-adenylyltransferase, encoded by B350_RS0128880.
- 4-Aminobenzoate + 2 proton + Nicotinamide adenine dinucleotide phosphate - reduced + O2 => 4-Aminophenol + Carbon dioxide + Water + Nicotinamide adenine dinucleotide phosphate in the cytoplasm. 4-aminobenzoate,NADPH:oxygen oxidoreductase (1-hydroxylating, decarboxylating), encoded by B350_RS0107090 or B350_RS0129220.
- 4-Aminobenzoate + 2 proton + Nicotinamide adenine dinucleotide - reduced + O2 => 4-Aminophenol + Carbon dioxide + Water + Nicotinamide adenine dinucleotide in the cytoplasm. 4-aminobenzoate,NADH:oxygen oxidoreductase (1-hydroxylating, decarboxylating), encoded by B350_RS0129220 or B350_RS0107090.
- Benzamide + Water => benzoate + Ammonium in the cytoplasm. Acylamide aminohydrolase (EC 3.5.1.4), encoded by B350_RS0125340 or B350_RS0130135 or B350_RS0110215. MetaNetX MNXR93869.
- Digallate + Water <=> 2 Gallate + proton in the cytoplasm. Digallate acylhydrolase, encoded by WP_010793523.1 or WP_003161006.1.
- Dihydrophloroglucinol + Water <=> 3-Hydroxy-5-oxohexanoate + proton in the cytoplasm. Dihydrophloroglucinol hydrolase, encoded by B350_RS0101385.
- Benzaldehyde cyanohydrin <=> Benzaldehyde + hydrogen cyanide in the cytoplasm. Mandelonitrile benzaldehyde-lyase, encoded by WP_003119711.1.
- Water + (R)-Mandelamide <=> Ammonium + (R)-Mandelate in the cytoplasm. mandelamide hydrolase, encoded by WP_010794122.1.